Glyoxylate and dicarboxylate metabolism in Shigella sonnei (strain Ss046)
Subsystem of Path2Models BMID000000140468, a genome-scale metabolic model of Shigella sonnei (strain Ss046). It holds 37 reactions and 62 genes.
The model assigns no subsystems; reactions are grouped by the KEGG pathway of their KEGG reaction, so a group may be only a fragment of its pathway. Arrows are two-way because the pipeline did not curate directions.

1. isocitrate hydro-lyase (cis-aconitate-forming) (MNXR30609_i), EC 4.2.1.3
   H2O + cis-aconitate(3-) <=> isocitrate(3-)  (intracellular)
   Genes: SSON_0126 or SSON_0744 or SSON_1864
   KEGG R01900

2. isocitrate glyoxylate-lyase (succinate-forming) (MNXR31733_i), EC 4.1.3.1
   isocitrate(3-) <=> succinate(2-) + glyoxylate  (intracellular)
   Genes: SSON_4187
   KEGG R00479

3. acetyl-CoA:glyoxylate C-acetyltransferase (thioester-hydrolysing, carboxymethyl-forming) (MNXR3388_i), EC 2.3.3.9, 4.1.3.2
   H2O + acetyl-CoA(4-) + glyoxylate <=> H(+) + CoA + (S)-malate  (intracellular)
   Genes: SSON_4186 or MetaCyc_GJJF_4181_MONOMER
   KEGG R00472

4. (S)-malate:NAD+ oxidoreductase (MNXR3464_i), EC 1.1.1.299, 1.1.1.37, 1.1.1.38
   H(+) + NADH(2-) + oxaloacetate <=> NAD(+) + (S)-malate  (intracellular)
   Genes: SSON_3378 or MetaCyc_GJJF_3373_MONOMER
   KEGG R00342

5. (S)-Malate:CoA ligase (ADP-forming) (MNXR9750_i), EC 6.2.1.9
   CoA + ATP + (S)-malate <=> (S)-malyl-CoA + ADP + phosphate  (intracellular)
   Genes: MetaCyc_GJJF_676_MONOMER
   KEGG R01256

6. (3S)-3-carboxy-3-hydroxypropanoyl-CoA glyoxylate-lyase (acetyl-CoA-forming) (MNXR7109_i), EC 4.1.3.24
   acetyl-CoA(4-) + glyoxylate <=> (S)-malyl-CoA  (intracellular)
   KEGG R00473

7. D-Glycerate:NAD+ 2-oxidoreductase (MNXR2769_i), EC 1.1.1.26, 1.1.1.29, 1.1.1.79, 1.1.1.81
   H(+) + NADH(2-) + 3-hydroxypyruvate <=> D-glycerate + NAD(+)  (intracellular)
   Genes: SSON_1042
   KEGG R01388

8. ATP:(R)-glycerate 3-phosphotransferase (MNXR2756_i), EC 2.7.1.31
   H(+) + 3-phospho-D-glycerate + ADP <=> D-glycerate + ATP  (intracellular)
   Genes: SSON_3279
   KEGG R01514

9. D-Glycerate:NADP+ 2-oxidoreductase (MNXR3016_i), EC 1.1.1.79, 1.1.1.81, 1.1.1.92
   H(+) + 3-hydroxypyruvate + NADPH <=> D-glycerate + NADP(+)  (intracellular)
   Genes: SSON_1042 or MetaCyc_GJJF_3830_MONOMER
   KEGG R01392

10. (R)-Glycerate:NAD+ oxidoreductase (MNXR5147_i), EC 1.1.1.-, 1.1.1.60
   H(+) + NADH(2-) + 2-hydroxy-3-oxopropanoate <=> D-glycerate + NAD(+)  (intracellular)
   Genes: SSON_3280
   KEGG R01745

11. (R)-Glycerate:NADP+ oxidoreductase (MNXR6034_i), EC 1.1.1.60
   H(+) + 2-hydroxy-3-oxopropanoate + NADPH <=> D-glycerate + NADP(+)  (intracellular)
   Genes: SSON_3280 or MetaCyc_GJJF_3275_MONOMER
   KEGG R01747

12. glycolate:NADP+ oxidoreductase (MNXR2760_i), EC 1.1.1.26, 1.1.1.79
   H(+) + NADPH + glyoxylate <=> glycolate + NADP(+)  (intracellular)
   Genes: SSON_1042
   KEGG R00465

13. 2-Phosphoglycolate phosphohydrolase (MNXR4193_i), EC 3.1.3.18
   H2O + 2-phosphonatoglycolate(3-) <=> glycolate + phosphate  (intracellular)
   Genes: SSON_3516 or MetaCyc_GJJF_3511_MONOMER
   KEGG R01334

14. Glycolate:oxygen 2-oxidoreductase (MNXR2764_i), EC 1.1.3.-, 1.1.3.15
   hydrogen peroxide + glyoxylate <=> glycolate + dioxygen  (intracellular)
   Genes: SSON_1042
   KEGG R00475

15. Glycolate:NAD+ oxidoreductase (MNXR2759_i), EC 1.1.1.26, 1.1.1.29, 1.1.1.79
   H(+) + NADH(2-) + glyoxylate <=> glycolate + NAD(+)  (intracellular)
   Genes: SSON_1042
   KEGG R00717

16. glycolate:acceptor 2-oxidoreductase (MNXR56637_i), EC 1.1.99.14
   AH2 + glyoxylate <=> glycolate + an oxidized electron acceptor  (intracellular)
   Genes: SSON_1042
   KEGG R00476

17. Formate:NAD+ oxidoreductase (MNXR2200_i), EC 1.2.1.2
   formate + NAD(+) <=> NADH(2-) + CO(2)  (intracellular)
   Genes: SSON_1648 or SSON_1649 or SSON_1650 or SSON_4061 or SSON_4062 or SSON_4063 or MetaCyc_GJJF_2862_MONOMER
   KEGG R00519

18. oxalyl-CoA carboxy-lyase (formyl-CoA-forming) (MNXR5981_i), EC 4.1.1.8
   H(+) + oxalyl-CoA(5-) <=> CO(2) + formyl-CoA(4-)  (intracellular)
   Genes: SSON_2464
   KEGG R01908

19. glycine synthase (MNXR2758_i), EC 1.4.4.2, 1.8.1.4, 2.1.2.10
   glycine + (6S)-5,6,7,8-tetrahydrofolate + NAD(+) <=> NADH(2-) + CO(2) + NH4(+) + (6R)-5,10-methylenetetrahydrofolate  (intracellular)
   Genes: SSON_3057 or SSON_3058 or MetaCyc_GJJF_3053_MONOMER
   KEGG R01221

20. 5,10-Methylenetetrahydrofolate:glycine hydroxymethyltransferase (MNXR2619_i), EC 2.1.2.1
   (6R)-5,10-methylenetetrahydrofolate + H2O + glycine <=> L-serine + (6S)-5,6,7,8-tetrahydrofolate  (intracellular)
   Genes: SSON_2634 or SSON_3058 or MetaCyc_GJJF_853_MONOMER or MetaCyc_GJJF_2629_MONOMER
   KEGG R00945

21. L-Serine:glyoxylate aminotransferase (MNXR5465_i), EC 2.6.1.45
   L-serine + glyoxylate <=> glycine + 3-hydroxypyruvate  (intracellular)
   Genes: SSON_2634
   KEGG R00588

22. hydroxypyruvate aldose-ketose-isomerase (MNXR3014_i), EC 5.3.1.22
   3-hydroxypyruvate <=> 2-hydroxy-3-oxopropanoate  (intracellular)
   Genes: SSON_0503 or MetaCyc_GJJF_502_MONOMER
   KEGG R01394

23. 10-Formyltetrahydrofolate amidohydrolase (MNXR2317_i), EC 3.5.1.10
   H2O + 10-formyltetrahydrofolate(2-) <=> H(+) + formate + (6S)-5,6,7,8-tetrahydrofolate  (intracellular)
   Genes: SSON_1947 or MetaCyc_GJJF_1943_MONOMER
   KEGG R00944

24. 1,2-Ethanediol:NAD+ oxidoreductase (MNXR14888_i), EC 1.1.1.77
   H(+) + NADH(2-) + glycolaldehyde <=> ethylene glycol + NAD(+)  (intracellular)
   Genes: SSON_2956
   KEGG R01781

25. meso-tartrate:NAD+ oxidoreductase (MNXR7120_i), EC 1.1.1.93, 1.3.1.7
   H(+) + NADH(2-) + 2-hydroxy-3-oxosuccinate(2-) <=> (2R,3S)-tartrate + NAD(+)  (intracellular)
   Genes: SSON_1361 or MetaCyc_GJJF_1357_MONOMER
   KEGG R02544, R02545

26. R06180 (MNXR16467_i), EC 1.1.1.93
   H(+) + NADH(2-) + 2-hydroxy-3-oxosuccinate(2-) <=> NAD(+) + L-tartrate  (intracellular)
   Genes: SSON_1361 or MetaCyc_GJJF_1357_MONOMER
   KEGG R06180

27. (R,R)-tartrate hydro-lyase (oxaloacetate-forming) (MNXR4981_i), EC 4.2.1.32, 4.2.1.81
   H2O + oxaloacetate <=> L-tartrate  (intracellular)
   Genes: SSON_3198 or SSON_3199 or MetaCyc_GJJF_3193_MONOMER or MetaCyc_GJJF_3194_MONOMER
   KEGG R00339

28. L-Glutamate:ammonia ligase (ADP-forming) (MNXR32767_i), EC 6.3.1.2
   H(+) + L-glutamine zwitterion + ADP + phosphate <=> NH4(+) + ATP + L-glutamate  (intracellular)
   Genes: SSON_4042 or SSON_0474 or SSON_1604 or MetaCyc_GJJF_1839_MONOMER or MetaCyc_GJJF_4037_MONOMER
   KEGG R00253

29. hydrogen-peroxide:hydrogen-peroxide oxidoreductase (MNXR1045_i), EC 1.11.1.21, 1.11.1.6
   2 H2O + dioxygen <=> 2 hydrogen peroxide  (intracellular)
   Genes: SSON_1426 or MetaCyc_GJJF_4111_MONOMER or MetaCyc_GJJF_1422_MONOMER
   KEGG R00009

30. D-Ribulose 1,5-bisphosphate oxygenase (MNXR13127_i), EC 4.1.1.-, 4.1.1.39
   2 H(+) + 3-phospho-D-glycerate + 2-phosphonatoglycolate(3-) <=> D-ribulose 1,5-bisphosphate(4-) + dioxygen  (intracellular)
   Genes: SSON_3144 or SSON_4005
   KEGG R03140

31. Glyoxylate:NADP+ oxidoreductase (CoA-oxalylating) (MNXR5790_i), EC 1.2.1.17
   H(+) + NADPH + oxalyl-CoA(5-) <=> CoA + NADP(+) + glyoxylate  (intracellular)
   KEGG R00468

32. 4-hydroxy-2-oxoglutarate glyoxylate-lyase (pyruvate-forming) (MNXR1487_i), EC 4.1.1.3, 4.1.2.14, 4.1.3.16
   pyruvate + glyoxylate <=> 4-hydroxy-2-oxoglutarate(2-)  (intracellular)
   Genes: SSON_1298
   KEGG R00470

33. citrate hydro-lyase (cis-aconitate-forming) (MNXR443_i), EC 4.2.1.3, 4.2.1.4
   H2O + cis-aconitate(3-) <=> citrate  (intracellular)
   Genes: SSON_0126 or SSON_0744 or SSON_1864 or MetaCyc_GJJF_125_MONOMER or MetaCyc_GJJF_1860_MONOMER
   KEGG R01325

34. acetyl-CoA:oxaloacetate C-acetyltransferase (thioester-hydrolysing) (MNXR1298_i), EC 2.3.3.1, 2.3.3.3, 4.1.3.7
   H2O + acetyl-CoA(4-) + oxaloacetate <=> H(+) + CoA + citrate  (intracellular)
   Genes: SSON_0671 or SSON_0567 or SSON_0568 or SSON_0569 or MetaCyc_GJJF_668_MONOMER
   KEGG R00351

35. Acetyl-CoA:acetyl-CoA C-acetyltransferase (MNXR341_i), EC 2.3.1.16, 2.3.1.9
   CoA + acetoacetyl-CoA(4-) <=> 2 acetyl-CoA(4-)  (intracellular)
   Genes: SSON_2283 or SSON_3004
   KEGG R00238

36. (R)-Methylmalonyl-CoA CoA-carbonylmutase (MNXR3604_i), EC 5.4.99.2
   succinyl-CoA(5-) <=> (R)-methylmalonyl-CoA(5-)  (intracellular)
   Genes: SSON_3068
   KEGG R00833

37. (3R)-3-Hydroxybutanoyl-CoA hydro-lyase (MNXR154_i), EC 1.1.1.36, 4.2.1.55
   H2O + crotonoyl-CoA(4-) <=> (R)-3-hydroxybutanoyl-CoA(4-)  (intracellular)
   KEGG R03027

Genes: SSON_0126, SSON_0744, SSON_1864, MetaCyc_GJJF_125_MONOMER, MetaCyc_GJJF_1860_MONOMER, SSON_0671, SSON_0567, SSON_0568, SSON_0569, MetaCyc_GJJF_668_MONOMER, SSON_3378, MetaCyc_GJJF_3373_MONOMER, SSON_2283, SSON_3004, SSON_4042, SSON_0474, SSON_1604, MetaCyc_GJJF_1839_MONOMER, MetaCyc_GJJF_4037_MONOMER, SSON_3279, SSON_2634, SSON_3058, MetaCyc_GJJF_853_MONOMER, MetaCyc_GJJF_2629_MONOMER, SSON_1042, MetaCyc_GJJF_3830_MONOMER, SSON_3068, SSON_4186, MetaCyc_GJJF_4181_MONOMER, SSON_0503, MetaCyc_GJJF_502_MONOMER, SSON_1298, SSON_4187, SSON_1947, MetaCyc_GJJF_1943_MONOMER, SSON_2464, SSON_1648, SSON_1649, SSON_1650, SSON_4061, SSON_4062, SSON_4063, MetaCyc_GJJF_2862_MONOMER, SSON_2956, SSON_3280, MetaCyc_GJJF_3275_MONOMER, SSON_1361, MetaCyc_GJJF_1357_MONOMER, SSON_3198, SSON_3199, MetaCyc_GJJF_3193_MONOMER, MetaCyc_GJJF_3194_MONOMER, SSON_3516, MetaCyc_GJJF_3511_MONOMER, SSON_3057, MetaCyc_GJJF_3053_MONOMER, SSON_1426, MetaCyc_GJJF_4111_MONOMER, MetaCyc_GJJF_1422_MONOMER, SSON_3144, SSON_4005, MetaCyc_GJJF_676_MONOMER